oleate biosynthesis I (plants) in Chlamydomonas reinhardtii
Subsystem of Chlamydomonas_reinhardtii_SEED_model (FarukEfe/McMasterU-iGEM-2025-Modelling), a genome-scale metabolic model of Chlamydomonas reinhardtii. It holds 5 reactions and 6 genes.
The model file names no subsystems; reactions are grouped by the subsystem or pathway that their identifiers have in BiGG, VMH, KEGG or MetaCyc, so a group may be only a fragment of its pathway.

1. acyl coa transferase (c18:1(c9)) (rxn12282_r0), EC 6.2.1.3
   ATP + CoA + Oleate -> PPi + AMP + H+ + cis-octadec-9-enoyl-coa  (endoplasmic_Reticulum_0)
   Genes: Cre03.g182050.t1.2 or Cre13.g566650.t1.2 or Cre12.g507400.t1.2

2. acyl coa transferase (c18:1(c9)) (rxn12282_x0), EC 6.2.1.3
   ATP + CoA + Oleate -> PPi + AMP + H+ + cis-octadec-9-enoyl-coa  (peroxisome_0)
   Genes: Cre03.g182050.t1.2 or Cre13.g566650.t1.2 or Cre12.g507400.t1.2

3. RXN-7903 (rxn24508_d0), EC 1.14.19.2
   O2 + Stearoyl-[acyl-carrier protein] + Reduced-ferredoxins <-> 2 H2O + O-(S-(9Z)-octadecenoylpantetheine-4'-phosphoryl)-L-serine residue + Oxidized-ferredoxins  (stroma_0)
   Genes: Cre17.g701700.t1.2 or Cre14.g630883.t1.1

4. oleoyl acyl carrier protein hydrolase d0 (rxn17803_d0), EC 3.1.2.14
   H2O + H+ + O-(S-(9Z)-octadecenoylpantetheine-4'-phosphoryl)-L-serine residue <-> Oleate + ACP  (stroma_0)
   Genes: Cre06.g256750.t1.2

5. acyl coa transferase (c18:1(c9)) (rxn12282_d0), EC 6.2.1.3
   ATP + CoA + Oleate -> PPi + AMP + H+ + cis-octadec-9-enoyl-coa  (stroma_0)
   Genes: Cre03.g182050.t1.2 or Cre13.g566650.t1.2 or Cre12.g507400.t1.2

Genes: Cre03.g182050.t1.2, Cre13.g566650.t1.2, Cre12.g507400.t1.2, Cre06.g256750.t1.2, Cre17.g701700.t1.2, Cre14.g630883.t1.1